One subsystem of Diaphorobacter-nitroreducens (paromita98/RECONSTRUCTION-OF-GENOME-SCALE-METABOLIC-MODEL), a genome-scale metabolic model of Diaphorobacter nitroreducens: 28 reactions and 4 genes.

- CoA + 3-Oxoadipyl-CoA → Acetyl-CoA + Succinyl-CoA in the cytosol. Succinyl-CoA:acetyl-CoA C-acyltransferase (EC 2.3.1.9, 2.3.1.16), encoded by NZ_CP016278_1_1199735_1200904 or NZ_CP016278_1_824498_825670.
- Acetyl-CoA + Propionyl-CoA ⇌ CoA + 2-Methylacetoacetyl-CoA in the cytosol. acetyl-CoA:propanoyl-CoA 2-C-acetyltransferase (EC 2.3.1.9, 2.3.1.16), encoded by NZ_CP016278_1_1199735_1200904 or NZ_CP016278_1_824498_825670.
- NAD + 2-methyl-3-hydroxy-butyryl-CoA ⇌ H+ + NADH + 2-Methylacetoacetyl-CoA in the cytosol. (2S,3S)-3-hydroxy-2-methylbutanoyl-CoA:NAD+ oxidoreductase (EC 1.1.1.178), encoded by NZ_CP016278_1_3111144_3110560 or NZ_CP016278_1_582110_581517.
- NAD + 3-Hydroxy-2-methyl-butyryl-CoA ⇌ 2 H+ + NADH + 2-Methylacetoacetyl-CoA in the cytosol. 3-hydroxy-2-methylbutyryl-CoA-dehydrogenase (EC 1.1.1.178), encoded by NZ_CP016278_1_3111144_3110560 or NZ_CP016278_1_582110_581517.
- Acetyl-CoA + Propionate ⇌ Acetate + Propionyl-CoA in the cytosol. Acetyl-CoA:propanoate CoA-transferase (EC 2.8.3.1), no gene assigned.
- Acetate + Lactoyl-CoA ⇌ H+ + L-Lactate + Acetyl-CoA in the cytosol. rxn03798 (EC 2.8.3.1), no gene assigned.
- Acetyl-CoA + Butyryl-CoA ⇌ CoA + 3-Oxohexanoyl-CoA in the cytosol. butanoyl-CoA:acetyl-CoA C-butanoyltransferase (EC 2.3.1.9, 2.3.1.16), encoded by NZ_CP016278_1_1199735_1200904 or NZ_CP016278_1_824498_825670.
- Acetyl-CoA + Octanoyl-CoA ⇌ CoA + 3-Oxodecanoyl-CoA in the cytosol. Octanoyl-CoA:acetyl-CoA C-acyltransferase (EC 2.3.1.9, 2.3.1.16), encoded by NZ_CP016278_1_1199735_1200904 or NZ_CP016278_1_824498_825670.
- Acetyl-CoA + Myristoyl-CoA ⇌ CoA + 3-Oxopalmitoyl-CoA in the cytosol. myristoyl-CoA:acetylCoA C-myristoyltransferase (EC 2.3.1.9, 2.3.1.16), encoded by NZ_CP016278_1_1199735_1200904 or NZ_CP016278_1_824498_825670.
- Acetyl-CoA + Decanoyl-CoA ⇌ CoA + 3-Oxododecanoyl-CoA in the cytosol. Decanoyl-CoA:acetyl-CoA C-acyltransferase (EC 2.3.1.9, 2.3.1.16), encoded by NZ_CP016278_1_1199735_1200904 or NZ_CP016278_1_824498_825670.
- Acetyl-CoA + Hexanoyl-CoA ⇌ CoA + 3-Oxooctanoyl-CoA in the cytosol. Hexanoyl-CoA:acetyl-CoA C-acyltransferase (EC 2.3.1.9, 2.3.1.16), encoded by NZ_CP016278_1_1199735_1200904 or NZ_CP016278_1_824498_825670.
- CoA + Benzoyl acetyl-CoA ⇌ H+ + Acetyl-CoA + Benzoyl-CoA in the cytosol. rxn03796 (EC 2.3.1.9, 2.3.1.16), encoded by NZ_CP016278_1_1199735_1200904 or NZ_CP016278_1_824498_825670.
- Acetyl-CoA + Acyl-CoA ⇌ CoA + 3-Oxoacyl-CoA in the cytosol. Acyl-CoA:acetyl-CoA C-acyltransferase (EC 2.3.1.9, 2.3.1.16), encoded by NZ_CP016278_1_1199735_1200904 or NZ_CP016278_1_824498_825670.
- Acetyl-CoA + Lauroyl-CoA ⇌ CoA + 3-Oxotetradecanoyl-CoA in the cytosol. Lauroyl-CoA:acetyl-CoA C-acyltransferase (EC 2.3.1.9, 2.3.1.16), encoded by NZ_CP016278_1_1199735_1200904 or NZ_CP016278_1_824498_825670.
- Acetyl-CoA + OPC6-CoA ⇌ CoA + 3-Oxo-OPC8-CoA in the cytosol. rxn07681 (EC 2.3.1.9, 2.3.1.16), encoded by NZ_CP016278_1_1199735_1200904 or NZ_CP016278_1_824498_825670.
- Acetyl-CoA + OPC4-CoA ⇌ CoA + 3-Oxo-OPC6-CoA in the cytosol. rxn07685 (EC 2.3.1.9, 2.3.1.16), encoded by NZ_CP016278_1_1199735_1200904 or NZ_CP016278_1_824498_825670.
- Acetyl-CoA + (+)-7-Isojasmonic acid CoA ⇌ CoA + 3-Oxo-OPC4-CoA in the cytosol. rxn07689 (EC 2.3.1.9, 2.3.1.16), encoded by NZ_CP016278_1_1199735_1200904 or NZ_CP016278_1_824498_825670.
- Acetyl-CoA + (4Z,7Z,10Z,13Z,16Z,19Z)-Docosahexaenoyl-CoA ⇌ CoA + (6Z,9Z,12Z,15Z,18Z,21Z)-3-Oxotetracosahexa-6,9,12,15,18,21-enoyl-CoA in the cytosol. rxn07727 (EC 2.3.1.9, 2.3.1.16), encoded by NZ_CP016278_1_1199735_1200904 or NZ_CP016278_1_824498_825670.
- Acetyl-CoA + (4Z,7Z,10Z,13Z,16Z)-Docosapentaenoyl-CoA ⇌ CoA + (6Z,9Z,12Z,15Z,18Z)-3-Oxotetracosapenta-6,9,12,15,18-enoyl-CoA in the cytosol. rxn07743 (EC 2.3.1.9, 2.3.1.16), encoded by NZ_CP016278_1_1199735_1200904 or NZ_CP016278_1_824498_825670.
- CoA + 7-Methyl-3-oxo-6-octenoyl-CoA ⇌ Acetyl-CoA + 5-Methylhex-4-enoyl-CoA in the cytosol. 7-methyl-3-oxo-6-octenoyl-CoA:acetyl-CoA C-acyltransferase (EC 2.3.1.9, 2.3.1.16), encoded by NZ_CP016278_1_1199735_1200904 or NZ_CP016278_1_824498_825670.
- CoA + 5-Methyl-3-oxo-4-hexenoyl-CoA ⇌ H+ + Acetyl-CoA + Dimethylacryloyl-CoA in the cytosol. 3-methylcrotonyl-CoA:acetyl-CoA C-acyltransferase (EC 2.3.1.9, 2.3.1.16), encoded by NZ_CP016278_1_1199735_1200904 or NZ_CP016278_1_824498_825670.
- Propionate + Lactoyl-CoA ⇌ H+ + L-Lactate + Propionyl-CoA in the cytosol. lactoyl-CoA:propanoate CoA-transferase (EC 2.8.3.1), no gene assigned.
- (S)-3-Hydroxybutyryl-CoA ⇌ H2O + Crotonyl-CoA in the cytosol. (S)-3-Hydroxybutanoyl-CoA hydro-lyase (EC 4.2.1.150), no gene assigned.
- (R)-3-Hydroxybutanoyl-CoA ⇌ H2O + Crotonyl-CoA in the cytosol. (3R)-3-Hydroxybutanoyl-CoA hydro-lyase (EC 4.2.1.150), no gene assigned.
- H2O + H+ + Crotonyl-CoA ⇌ 3-Hydroxybutanoyl-CoA in the cytosol. rxn03874 (EC 4.2.1.150), no gene assigned.
- H+ + NADH + Tiglyl-CoA → NAD + 2-Methylbutyryl-CoA in the cytosol. 2-methyl-branched-chain-acyl-CoA:NAD+ 2-oxidoreductase (EC 1.3.8.5, 1.3.1.52), no gene assigned.
- CoA + 3alpha,7alpha-Dihydroxy-5beta-24-oxocholestanoyl-CoA → Propionyl-CoA + Chenodeoxyglycocholoyl-CoA in the cytosol. acetyl-CoA C-acyltransferase, putative / 3-ketoacyl-CoA thiolase, putative (EC 2.3.1.9, 2.3.1.16), encoded by NZ_CP016278_1_1199735_1200904 or NZ_CP016278_1_824498_825670.
- CoA + 3-Oxostearoyl-CoA → H+ + Acetyl-CoA + Palmitoyl-CoA in the cytosol. 3-ketoacyl-CoA thiolase (EC 2.3.1.9, 2.3.1.16), encoded by NZ_CP016278_1_1199735_1200904 or NZ_CP016278_1_824498_825670.

Genes: NZ_CP016278_1_1199735_1200904, NZ_CP016278_1_824498_825670, NZ_CP016278_1_3111144_3110560, NZ_CP016278_1_582110_581517

Subsystem: propanoate fermentation to 2-methylbutanoate